Valine, leucine, and isoleucine metabolism in Escherichia coli DEC14C
Subsystem of AGORA2 Escherichia coli DEC14C, a genome-scale metabolic model of Escherichia coli DEC14C, version 2.01. It holds 32 reactions and 41 genes.

1. acyl-CoA dehydrogenase (Isobutiryl-CoA), EC 1.3.8.1
   2 isobutyryl-CoA(4-) + O2 → 2 2-Methylprop-2-enoyl-CoA + 2 H2O  (cytosol)
   Genes: BD97_RS21460

2. (2S)-alpha-Leucine 2,3-aminomutase
   L-leucine ⇌ (3R)-beta-Leucine  (cytosol)
   Genes: BD97_RS11130

3. dihydroxy-acid dehydratase (2,3-dihydroxy-3-methylbutanoate), EC 4.2.1.9
   (R)-2,3-Dihydroxy-3-methylbutanoate → 3-methyl-2-oxobutanoate + H2O  (cytosol)
   Genes: 868203.3.4436.peg

4. 3-methyl-2-oxobutanoate synthase, EC 2.3.3.13, 4.1.3.12
   3-Carboxy-3-hydroxy-4-methylpentanoate + CoA + H+ ⇌ 3-methyl-2-oxobutanoate + Acetyl-CoA + H2O  (cytosol)
   Genes: 868203.3.182.peg

5. Valine Transaminase, EC 2.6.1.42, 2.6.1.6
   2-Oxoglutarate + L-valine ⇌ 3-methyl-2-oxobutanoate + L-glutamate  (cytosol)
   Genes: 868203.3.4435_18.peg

6. Valine-pyruvate aminotransferase, reversible, EC 2.6.1.66
   Pyruvate + L-valine ⇌ 3-methyl-2-oxobutanoate + L-alanine  (cytosol)
   Genes: 868203.3.4154.peg

7. Isoleucine Transaminase, EC 2.6.1.42
   2-Oxoglutarate + L-isoleucine ⇌ 3-methyl-2-oxopentanoate + L-glutamate  (cytosol)
   Genes: 868203.3.4435_18.peg

8. 2-oxoisovalerate dehydrogenase (acylating; 3-methyl-2-oxopentanoate), EC 1.2.1.25
   3-methyl-2-oxopentanoate + CoA + NAD+ → 2-methylbutanoyl-CoA(4-) + CO2 + NADH  (cytosol)

9. (S)-2-methylbutanoyl-CoA:oxygen 2,3-oxidoreductase, EC 1.3.8.1
   2 2-methylbutanoyl-CoA(4-) + O2 → 2 2-methylcrotonoyl-CoA(4-) + 2 H2O  (cytosol)
   Genes: BD97_RS21460

10. Leucine Transaminase, EC 2.6.1.42, 2.6.1.6, 2.6.1.67
   2-Oxoglutarate + L-leucine ⇌ 4-methyl-2-oxopentanoate + L-glutamate  (cytosol)
   Genes: 868203.3.4435_18.peg

11. 2-oxoisovalerate dehydrogenase (acylating; 4-methyl-2-oxopentaoate), EC 1.2.1.25
   4-methyl-2-oxopentanoate + CoA + NAD+ ⇌ CO2 + Isovaleryl-CoA + NADH  (cytosol)

12. 3 hydroxyisobutyrate dehydrogenase, EC 1.1.1.31
   3-hydroxy-2-methylpropanoate + NAD+ → 2-methyl-3-oxopropanoate + H+ + NADH  (cytosol)
   Genes: BD97_RS10755 or BD97_RS03085

13. (2R,3S)-3-methylmalate:NAD+ oxidoreductase
   D-erythro-3-Methylmalate + NAD+ → 2-Oxobutanoate + CO2 + NADH  (cytosol)
   Genes: 868203.3.181.peg

14. (S)-2-Aceto-2-hydroxybutanoate pyruvate-lyase (carboxylating), EC 2.2.1.6
   2-Oxobutanoate + Hydroxy ethyl Thiamin diphosphate ⇌ (S)-2-Aceto-2-hydroxybutanoate + Thiamine diphosphate  (cytosol)
   Genes: 868203.3.185_6.peg or 868203.3.186_7.peg or 868203.3.3474_7.peg or 868203.3.4337_7.peg or 868203.3.4338_6.peg or 868203.3.4433_6.peg or 868203.3.4434_7.peg

15. (S)-2-Aceto-2-hydroxybutanoate isomerase, EC 1.1.1.86, 5.4.99.3
   (S)-2-Aceto-2-hydroxybutanoate ⇌ (R)-3-Hydroxy-3-methyl-2-oxopentanoate  (cytosol)
   Genes: (BD97_RS03445 or WP_000024951.1) or (BD97_RS03445 or WP_000024951.1)

16. (R)-2,3-Dihydroxy-3-methylpentanoate:NADP+ oxidoreductase, EC 1.1.1.86
   (R)-2,3-Dihydroxy-3-methylpentanoate + NADP+ ⇌ (R)-3-Hydroxy-3-methyl-2-oxopentanoate + H+ + NADPH  (cytosol)
   Genes: (WP_000024951.1 or BD97_RS03445) or (WP_000024951.1 or BD97_RS03445)

17. ketol-acid reductoisomerase (2-Acetolactate), EC 1.1.1.86
   (S)-2-Aceto-2-hydroxybutanoate + H+ + NADPH ⇌ (R)-2,3-Dihydroxy-3-methylpentanoate + NADP+  (cytosol)
   Genes: 868203.3.4440.peg

18. Dihydroxy-acid dehydratase (2,3-dihydroxy-3-methylpentanoate), EC 4.2.1.9
   (R)-2,3-Dihydroxy-3-methylpentanoate → 3-methyl-2-oxopentanoate + H2O  (cytosol)
   Genes: 868203.3.4436.peg

19. pyruvatethiamin diphosphate acetaldehydetransferase, EC 2.2.1.6
   H+ + Pyruvate + Thiamine diphosphate → CO2 + Hydroxy ethyl Thiamin diphosphate  (cytosol)
   Genes: ((BD97_RS22280 or BD97_RS03480 or BD97_RS03925) and (BD97_RS03930 or WP_001252744.1 or BD97_RS03475 or BD97_RS0125340 or BD97_RS22275 or BD97_RS07695)) or (BD97_RS22115 or WP_000003820.1) or (WP_001315617.1 or WP_000168480.1)

20. 2-Acetolactate pyruvate-lyase (carboxylating), EC 2.2.1.6
   (S)-2-Acetolactate + Thiamine diphosphate ⇌ Hydroxy ethyl Thiamin diphosphate + Pyruvate  (cytosol)
   Genes: 868203.3.185_6.peg or 868203.3.186_7.peg or 868203.3.3474_7.peg or 868203.3.4337_7.peg or 868203.3.4338_6.peg or 868203.3.4433_6.peg or 868203.3.4434_7.peg

21. acetolactate synthase, EC 2.2.1.6
   H+ + 2 Pyruvate → (S)-2-Acetolactate + CO2  (cytosol)
   Genes: WP_000168480.1 or WP_001315617.1

22. (S)-2-Acetolactate isomerase, EC 5.4.99.3, 1.1.1.86
   (S)-2-Acetolactate ⇌ 2-Oxo-3-hydroxyisovalerate  (cytosol)
   Genes: 868203.3.4440.peg

23. ketol-acid reductoisomerase (2,3-dihydroxy-3-methylbutanoate), EC 1.1.1.86
   (R)-2,3-Dihydroxy-3-methylbutanoate + NADP+ ⇌ 2-Oxo-3-hydroxyisovalerate + H+ + NADPH  (cytosol)
   Genes: 868203.3.4440.peg

24. ketol-acid reductoisomerase (2,3-dihydroxy-3-methylbutanoate), EC 1.1.1.86
   (R)-2,3-Dihydroxy-3-methylbutanoate + NADP+ ⇌ (S)-2-Acetolactate + H+ + NADPH  (cytosol)
   Genes: 868203.3.4440.peg

25. Lipoamide synthase, EC 1.2.4.1
   S-Acetyldihydrolipoamide + Thiamine diphosphate → Hydroxy ethyl Thiamin diphosphate + lipoamide  (cytosol)
   Genes: BD97_RS22115 or WP_000003820.1

26. 3-isopropylmalate dehydrogenase (EC 1.1.1.85)
   3-Carboxy-2-hydroxy-4-methylpentanoate + NAD+ ⇌ 3-Carboxy-4-methyl-2-oxopentanoate + H+ + NADH  (cytosol)
   Genes: 868203.3.181.peg

27. 2-Oxo-4-methyl-3-carboxypentanoate decarboxylation, EC 1.1.1.85
   3-Carboxy-4-methyl-2-oxopentanoate + H+ → 4-methyl-2-oxopentanoate + CO2  (cytosol)

28. 3-isopropylmalate dehydratase, EC 4.2.1.33
   3-Carboxy-2-hydroxy-4-methylpentanoate ⇌ 2-Isopropylmaleate + H2O  (cytosol)
   Genes: 868203.3.179_16.peg or 868203.3.180_15.peg

29. 2-isopropylmalate hydratase, EC 4.2.1.33
   2-Isopropylmaleate + H2O ⇌ 3-Carboxy-3-hydroxy-4-methylpentanoate  (cytosol)
   Genes: 868203.3.179_16.peg or 868203.3.180_15.peg

30. 2-Methylacetyl-CoA thiolase, EC 2.3.1.16
   2-methylacetoacetyl-CoA(4-) + CoA → Acetyl-CoA + Propanoyl-CoA  (cytosol)
   Genes: WP_000531954.1 or WP_000438743.1 or BD97_RS11315 or BD97_RS10750 or BD97_RS03090

31. Methylmalonyl Coenzyme A Decarboxylase, EC 4.1.1.9
   H+ + (S)-methylmalonyl-CoA(5-) → CO2 + Propanoyl-CoA  (cytosol)
   Genes: BD97_RS08105 or WP_000122080.1

32. (2R,3S)-2-methylmalyl-CoA hydro-lyase (2-methylfumaryl-CoA-forming)
   L-erythro-3-Methylmalyl-CoA ⇌ H2O + H+ + Mesaconyl-CoA  (cytosol)
   Genes: BD97_RS10755 or BD97_RS03085

Genes: WP_000024951.1, BD97_RS03445, 868203.3.182.peg, 868203.3.185_6.peg, 868203.3.186_7.peg, 868203.3.3474_7.peg, 868203.3.4337_7.peg, 868203.3.4338_6.peg, 868203.3.4433_6.peg, 868203.3.4434_7.peg, WP_000168480.1, WP_001315617.1, BD97_RS22280, BD97_RS03480, BD97_RS03925, BD97_RS03930, WP_001252744.1, BD97_RS03475, BD97_RS0125340, BD97_RS22275, BD97_RS07695, BD97_RS22115, WP_000003820.1, BD97_RS21460, 868203.3.4440.peg, BD97_RS11130, 868203.3.4436.peg, BD97_RS10755, BD97_RS03085, 868203.3.4435_18.peg, 868203.3.181.peg, 868203.3.179_16.peg, 868203.3.180_15.peg, WP_000531954.1, WP_000438743.1, BD97_RS11315, BD97_RS10750, BD97_RS03090, BD97_RS08105, WP_000122080.1, 868203.3.4154.peg